EMBL GEMs Sediminibacterium salmoneum NBRC 103935: Cofactor and Prosthetic Group Biosynthesis
Organism: Sediminibacterium salmoneum NBRC 103935
95 reactions and 75 genes.
The model file names no subsystems; reactions are grouped by the subsystem or pathway that their identifiers have in BiGG, VMH, KEGG or MetaCyc, so a group may be only a fragment of its pathway.

1. 4-amino-4-deoxychorismate synthase (ADCS), EC 2.6.1.85
   Chorismate + L-Glutamine => 4-amino-4-deoxychorismate + L-Glutamate  (cytosol)
   Genes: WP_026763402.1 and WP_026764981.1

2. 4-aminobenzoate synthase (ADCL), EC 4.1.3.38
   4-amino-4-deoxychorismate => 4-Aminobenzoate + H+ + Pyruvate  (cytosol)
   Genes: WP_026763670.1 or WP_026763986.1

3. Dihydropteroate synthase (DHPS2), EC 2.5.1.15
   4-Aminobenzoate + 6-hydroxymethyl-dihydropterin pyrophosphate => Dihydropteroate + Diphosphate  (cytosol)
   Genes: WP_026763588.1

4. Dihydrofolate synthase (DHFS), EC 6.3.2.17
   ATP + Dihydropteroate + L-Glutamate => ADP + 7,8-Dihydrofolate + H+ + Phosphate  (cytosol)
   Genes: WP_026763761.1

5. Dihydrofolate reductase (DHFR), EC 1.5.1.3
   7,8-Dihydrofolate + H+ + NADPH <=> NADP+ + 5,6,7,8-Tetrahydrofolate  (cytosol)
   Genes: WP_026763030.1

6. 1-deoxy-D-xylulose 5-phosphate synthase (DXPS), EC 2.2.1.7
   Glyceraldehyde 3-phosphate + H+ + Pyruvate => CO2 + 1-deoxy-D-xylulose 5-phosphate  (cytosol)
   Genes: WP_026765060.1

7. 1-deoxy-D-xylulose reductoisomerase (DXPRIi), EC 1.1.1.267
   1-deoxy-D-xylulose 5-phosphate + H+ + NADPH => 2-C-methyl-D-erythritol 4-phosphate + NADP+  (cytosol)
   Genes: WP_026763786.1

8. 2-C-methyl-D-erythritol 4-phosphate cytidylyltransferase (MEPCT), EC 2.7.7.60
   2-C-methyl-D-erythritol 4-phosphate + CTP + H+ => 4-(cytidine 5'-diphospho)-2-C-methyl-D-erythritol + Diphosphate  (cytosol)
   Genes: WP_026763140.1

9. 4-(cytidine 5'-diphospho)-2-C-methyl-D-erythritol kinase (CDPMEK), EC 2.7.1.148
   4-(cytidine 5'-diphospho)-2-C-methyl-D-erythritol + ATP => 2-phospho-4-(cytidine 5'-diphospho)-2-C-methyl-D-erythritol + ADP + H+  (cytosol)
   Genes: WP_026763262.1

10. 2-C-methyl-D-erythritol 2,4-cyclodiphosphate synthase (MECDPS), EC 4.6.1.12
   2-phospho-4-(cytidine 5'-diphospho)-2-C-methyl-D-erythritol => 2-C-methyl-D-erythritol 2,4-cyclodiphosphate + CMP  (cytosol)
   Genes: WP_037351695.1

11. Pyridoxine 5'-phosphate synthase (PDX5PS)
   1-deoxy-D-xylulose 5-phosphate + NAD+ + O-Phospho-4-hydroxy-L-threonine => CO2 + H+ + 2 H2O + NADH + Pyridoxine 5'-phosphate + Phosphate  (cytosol)
   Genes: WP_026764996.1 or (WP_026763712.1 and WP_026764996.1)

12. Pyridoxine 5'-phosphate oxidase (PDX5POi), EC 1.4.3.5
   O2 + Pyridoxine 5'-phosphate => Hydrogen peroxide + Pyridoxal 5'-phosphate  (cytosol)
   Genes: WP_026764391.1

13. D-alanine transaminase (ALATA_D2)
   D-Alanine + Pyridoxal 5'-phosphate => Pyridoxamine 5'-phosphate + Pyruvate  (cytosol)
   Genes: WP_026765094.1

14. Hypothetical enyme (HYPOE), EC 3.1.3.74
   H2O + Pyridoxamine 5'-phosphate => Phosphate + Pyridoxamine  (cytosol)

15. Pyridoxamine 5'-phosphate oxidase (PYAM5PO), EC 1.4.3.5
   H2O + O2 + Pyridoxamine 5'-phosphate => Hydrogen peroxide + Ammonium + Pyridoxal 5'-phosphate  (cytosol)
   Genes: WP_026764391.1

16. Alanine transaminase (ALATA_L2)
   L-Alanine + Pyridoxal 5'-phosphate => Pyridoxamine 5'-phosphate + Pyruvate  (cytosol)
   Genes: WP_026765094.1

17. Glutamyl-tRNA synthetase (GLUTRS), EC 6.1.1.24
   ATP + L-Glutamate + TRNA (Glu) => AMP + L-Glutamyl-tRNA(Glu) + Diphosphate  (cytosol)
   Genes: WP_026764122.1

18. Glutamyl-tRNA reductase (GLUTRR), EC 1.2.1.70
   L-Glutamyl-tRNA(Glu) + H+ + NADPH => L-Glutamate 1-semialdehyde + NADP+ + TRNA (Glu)  (cytosol)
   Genes: WP_026764837.1

19. Glutamate-1-semialdehyde aminotransferase (G1SAT), EC 5.4.3.8
   L-Glutamate 1-semialdehyde <=> 5-Amino-4-oxopentanoate  (cytosol)
   Genes: WP_037351832.1

20. Porphobilinogen synthase (PPBNGS), EC 4.2.1.24
   2 5-Amino-4-oxopentanoate => H+ + 2 H2O + Porphobilinogen  (cytosol)
   Genes: WP_026764833.1

21. Hydroxymethylbilane synthase (HMBS), EC 4.3.1.8
   H2O + 4 Porphobilinogen => Hydroxymethylbilane + 4 Ammonium  (cytosol)
   Genes: WP_026764836.1

22. Uroporphyrinogen-III synthase (UPP3S), EC 4.2.1.75
   Hydroxymethylbilane => H2O + Uroporphyrinogen III  (cytosol)

23. Uroporphyrinogen decarboxylase (uroporphyrinogen III) (UPPDC1), EC 4.1.1.37
   4 H+ + Uroporphyrinogen III => 4 CO2 + Coproporphyrinogen III  (cytosol)
   Genes: WP_026764834.1

24. Coproporphyrinogen oxidase (O2 required) (CPPPGO), EC 1.3.3.3
   Coproporphyrinogen III + 2 H+ + O2 => 2 CO2 + 2 H2O + Protoporphyrinogen IX  (cytosol)
   Genes: WP_026764274.1

25. Protoporphyrinogen oxidase (aerobic) (PPPGO), EC 1.3.3.4
   1.5 O2 + Protoporphyrinogen IX => 3 H2O + Protoporphyrin  (cytosol)
   Genes: WP_026750371.1 or WP_026763045.1

26. Ferrochelatase (FCLT), EC 4.99.1.1
   Fe2+ + Protoporphyrin => 2 H+ + Protoheme  (cytosol)
   Genes: WP_026764831.1

27. Oxygen Independent coproporphyrinogen-III oxidase (CPPPGO2), EC 1.3.99.22
   2 S-Adenosyl-L-methionine + Coproporphyrinogen III => 2 CO2 + 2 5'-Deoxyadenosine + 2 L-Methionine + Protoporphyrinogen IX  (cytosol)
   Genes: WP_026750369.1

28. 5'-deoxyadenosine nuclosidase (5DOAN)
   5'-Deoxyadenosine + H2O => 5'-deoxyribose + Adenine  (cytosol)

29. O-Phospho-4-hydroxy-L-threonine:2-oxoglutarate aminotransferase (OHPBAT), EC 2.6.1.52
   L-Glutamate + 2-Oxo-3-hydroxy-4-phosphobutanoate <=> 2-Oxoglutarate + O-Phospho-4-hydroxy-L-threonine  (cytosol)
   Genes: WP_026764810.1

30. 4-Hydroxy-L-threonine synthase (4HTHRS), EC 4.2.3.1
   H2O + O-Phospho-4-hydroxy-L-threonine => 4-Hydroxy-L-threonine + Phosphate  (cytosol)
   Genes: WP_026764826.1

31. 4-Hydroxy-L-threonine kinase (4HTHRK), EC 2.7.1
   4-Hydroxy-L-threonine + ATP => ADP + H+ + O-Phospho-4-hydroxy-L-threonine  (cytosol)
   Genes: WP_026764825.1

32. L-aspartate oxidase (ASPO3)
   L-Aspartate + Ubiquinone-8 => H+ + Iminoaspartate + Ubiquinol-8  (cytosol)
   Genes: WP_026764891.1

33. Quinolinate synthase (QULNS), EC 2.5.1.72
   Dihydroxyacetone phosphate + Iminoaspartate => 2 H2O + Phosphate + Quinolinate  (cytosol)

34. Nicotinate-nucleotide diphosphorylase (carboxylating) (NNDPR), EC 2.4.2.19
   2 H+ + 5-Phospho-alpha-D-ribose 1-diphosphate + Quinolinate => CO2 + Nicotinate D-ribonucleotide + Diphosphate  (cytosol)
   Genes: WP_026764974.1

35. L-aspartate oxidase (ASPO4)
   L-Aspartate + Menaquinone 8 => H+ + Iminoaspartate + Menaquinol 8  (cytosol)
   Genes: WP_026764891.1

36. L-aspartate oxidase (ASPO5), EC 1.5.99
   L-Aspartate + Fumarate => H+ + Iminoaspartate + Succinate  (cytosol)
   Genes: WP_026764891.1

37. L-aspartate oxidase (ASPO6), EC 1.4.3.16
   L-Aspartate + O2 => H+ + Hydrogen peroxide + Iminoaspartate  (cytosol)
   Genes: WP_026764891.1

38. Biotin synthase (BTS3r), EC 2.8.1.6
   Dethiobiotin + 2 Sulfur <=> Biotin + Hydrogen sulfide  (cytosol)
   Genes: WP_026763817.1

39. 3,4-Dihydroxy-2-butanone-4-phosphate synthase (DB4PS), EC 4.1.99.12
   D-Ribulose 5-phosphate => 3,4-dihydroxy-2-butanone 4-phosphate + Formate + H+  (cytosol)
   Genes: WP_026763357.1

40. Riboflavin synthase (RBFSa), EC 2.5.1.78
   4-(1-D-Ribitylamino)-5-aminouracil + 3,4-dihydroxy-2-butanone 4-phosphate => 6,7-Dimethyl-8-(1-D-ribityl)lumazine + 2 H2O + Phosphate  (cytosol)
   Genes: WP_026763613.1 or (WP_026763127.1 and WP_026763613.1)

41. Riboflavin synthase (RBFSb), EC 2.5.1.9
   2 6,7-Dimethyl-8-(1-D-ribityl)lumazine => 4-(1-D-Ribitylamino)-5-aminouracil + Riboflavin  (cytosol)
   Genes: WP_026763613.1 or (WP_026763127.1 and WP_026763613.1)

42. Riboflavin kinase (RBFK), EC 2.7.1.26
   ATP + Riboflavin => ADP + FMN + H+  (cytosol)
   Genes: WP_037352372.1

43. FMN adenylyltransferase (FMNAT), EC 2.7.7.2
   ATP + FMN + H+ => FAD + Diphosphate  (cytosol)
   Genes: WP_037352372.1

44. FMN reductase (FMNRx), EC 1.5.1.42
   FMN + H+ + NADH => Reduced FMN + NAD+  (cytosol)
   Genes: WP_026764469.1

45. 1-hydroxy-2-methyl-2-(E)-butenyl 4-diphosphate reductase (dmpp) (DMPPS), EC 1.17.1.2
   H+ + 1-hydroxy-2-methyl-2-(E)-butenyl 4-diphosphate + NADH => Dimethylallyl diphosphate + H2O + NAD+  (cytosol)
   Genes: WP_026763904.1

46. Dimethylallyltranstransferase (DMATT), EC 2.5.1.1
   Dimethylallyl diphosphate + Isopentenyl diphosphate => Geranyl diphosphate + Diphosphate  (cytosol)
   Genes: WP_026763704.1

47. Geranyltranstransferase (GRTT), EC 2.5.1.10
   Geranyl diphosphate + Isopentenyl diphosphate => Farnesyl diphosphate + Diphosphate  (cytosol)
   Genes: WP_026763704.1

48. Octaprenyl pyrophosphate synthase (OCTDPS), EC 2.5.1.90
   Farnesyl diphosphate + 5 Isopentenyl diphosphate => All-trans-Octaprenyl diphosphate + 5 Diphosphate  (cytosol)

49. 1,4-dihydroxy-2-naphthoate octaprenyltransferase (DHNAOT4), EC 2.5.1.74
   1,4-Dihydroxy-2-naphthoate + H+ + All-trans-Octaprenyl diphosphate => 2-Demethylmenaquinol 8 + CO2 + Diphosphate  (cytosol)
   Genes: WP_026763329.1 and WP_026763487.1

50. S-adenosylmethione:2-demthylmenaquinole methyltransferase (menaquinone 8) (AMMQLT8), EC 2.1.1.163
   2-Demethylmenaquinol 8 + S-Adenosyl-L-methionine => S-Adenosyl-L-homocysteine + H+ + Menaquinol 8  (cytosol)
   Genes: WP_026764242.1 or WP_026764855.1

51. Isopentenyl-diphosphate D-isomerase (IPDDI), EC 5.3.3.2
   Isopentenyl diphosphate <=> Dimethylallyl diphosphate  (cytosol)
   Genes: WP_026764298.1

52. Erythrose 4-phosphate dehydrogenase (E4PD), EC 1.2.1.72
   D-Erythrose 4-phosphate + H2O + NAD+ <=> 4-Phospho-D-erythronate + 2 H+ + NADH  (cytosol)

53. Erythronate 4-phosphate (4per) dehydrogenase (PERD), EC 1.1.1.290
   4-Phospho-D-erythronate + NAD+ <=> H+ + NADH + 2-Oxo-3-hydroxy-4-phosphobutanoate  (cytosol)
   Genes: WP_026764998.1

54. GDP diphosphokinase (GDPDPK), EC 2.7.6.5
   ATP + GDP => AMP + H+ + Guanosine 3',5'-bis(diphosphate)  (cytosol)
   Genes: WP_026764984.1

55. Guanosine-3',5'-bis(diphosphate) 3'-diphosphatase (PPGPPDP), EC 3.1.7.2
   H2O + Guanosine 3',5'-bis(diphosphate) => GDP + Diphosphate  (cytosol)
   Genes: WP_026763791.1

56. Glutathione oxidoreductase (GTHOr), EC 1.8.1.7
   Oxidized glutathione + H+ + NADPH <=> 2 Reduced glutathione + NADP+  (cytosol)

57. Glutathione hydralase (periplasmic) (GTHRDHpp), EC 3.4.19, 3.4.19.13
   Reduced glutathione + H2O => Cys-Gly + L-Glutamate  (periplasm)
   Genes: WP_026751465.1

58. GTP cyclohydrolase I (GTPCI), EC 3.5.4.16
   GTP + H2O => 2-Amino-4-hydroxy-6-(erythro-1,2,3-trihydroxypropyl)dihydropteridine triphosphate + Formate + H+  (cytosol)
   Genes: WP_037351684.1

59. Dihydroneopterin triphosphate pyrophosphatase (DNTPPA), EC 3.6.1.67
   2-Amino-4-hydroxy-6-(erythro-1,2,3-trihydroxypropyl)dihydropteridine triphosphate + H2O => Dihydroneopterin monophosphate + H+ + Diphosphate  (cytosol)
   Genes: WP_026763864.1 or WP_051417123.1 or WP_051417202.1 or WP_084799959.1

60. Dihydroneopterin monophosphate dephosphorylase (DNMPPA), EC 3.6.1.-
   Dihydroneopterin monophosphate + H2O => Dihydroneopterin + Phosphate  (cytosol)
   Genes: WP_026763734.1 or WP_051417202.1 or WP_084799959.1

61. Dihydroneopterin aldolase reversible (DHNPA2r), EC 4.1.2.25
   Dihydroneopterin <=> 6-hydroxymethyl dihydropterin + Glycolaldehyde  (cytosol)
   Genes: WP_026763801.1

62. 6-hydroxymethyl-dihydropterin pyrophosphokinase (HPPK2), EC 2.7.6.3
   6-hydroxymethyl dihydropterin + ATP => 6-hydroxymethyl-dihydropterin pyrophosphate + AMP + H+  (cytosol)
   Genes: WP_026763339.1

63. GTP cyclohydrolase II (25drapp) (GTPCII2), EC 3.5.4.25
   GTP + 3 H2O => 2,5-Diamino-6-(ribosylamino)-4-(3H)-pyrimidinone 5'-phosphate + Formate + 2 H+ + Diphosphate  (cytosol)
   Genes: WP_026763357.1

64. Diaminohydroxyphosphoribosylaminopryrimidine deaminase (25drapp) (DHPPDA2), EC 3.5.4.26
   2,5-Diamino-6-(ribosylamino)-4-(3H)-pyrimidinone 5'-phosphate + H+ + H2O => 5-Amino-6-(5'-phosphoribosylamino)uracil + Ammonium  (cytosol)

65. 5-amino-6-(5-phosphoribosylamino)uracil reductase (APRAUR), EC 1.1.1.193
   5-Amino-6-(5'-phosphoribosylamino)uracil + H+ + NADPH => 5-Amino-6-(5'-phosphoribitylamino)uracil + NADP+  (cytosol)
   Genes: WP_037351484.1

66. Pyrimidine phosphatase (PMDPHT), EC 3.1.3.-
   5-Amino-6-(5'-phosphoribitylamino)uracil + H2O => 4-(1-D-Ribitylamino)-5-aminouracil + Phosphate  (cytosol)

67. GTP diphosphokinase (GTPDPK), EC 2.7.6.5
   ATP + GTP => AMP + Guanosine 3'-diphosphate 5'-triphosphate + H+  (cytosol)
   Genes: WP_026764984.1

68. Guanosine 3'-diphosphate 5'-triphosphate 3'-diphosphatase (GDPTPDP), EC 3.1.7.2
   Guanosine 3'-diphosphate 5'-triphosphate + H2O => GTP + Diphosphate  (cytosol)
   Genes: WP_026763791.1

69. 1-hydroxy-2-methyl-2-(E)-butenyl 4-diphosphate reductase (ipdp) (IPDPS), EC 1.17.1.2
   H+ + 1-hydroxy-2-methyl-2-(E)-butenyl 4-diphosphate + NADH => H2O + Isopentenyl diphosphate + NAD+  (cytosol)
   Genes: WP_026763904.1

70. Lipoyl(octanoyl) transferase (LIPOCT)
   H+ + Octanoyl-ACP (n-C8:0ACP) => Acyl carrier protein + Octanoate (protein bound)  (cytosol)
   Genes: WP_026763189.1

71. Lipoate synthase (LIPOS)
   [4Fe-4S] iron-sulfur cluster + 2 S-Adenosyl-L-methionine + H+ + NAD+ + Octanoate (protein bound) => [2Fe-2S] iron-sulfur cluster + 2 5'-Deoxyadenosine + 2 Fe2+ + Lipoate (protein bound) + 2 L-Methionine + NADH  (cytosol)
   Genes: WP_037351662.1

72. Biotin synthase (BTS5)
   [2Fe-2S] iron-sulfur cluster + S-Adenosyl-L-methionine + Dethiobiotin => [2Fe-1S] desulfurated iron-sulfur cluster + Biotin + 5'-Deoxyadenosine + H+ + L-Methionine  (cytosol)

73. ISC [2Fe-2S] regeneration (I2FE2SR)
   [2Fe-1S] desulfurated iron-sulfur cluster + IscS with bound sulfur + IscU scaffold protein => 4 H+ + IscS sulfur acceptor protein + IscU with bound [2Fe-2S] cluster  (cytosol)
   Genes: WP_026764140.1 and WP_037352519.1

74. ISC Cysteine desulfuration (ICYSDS)
   L-Cysteine + IscS sulfur acceptor protein => L-Alanine + IscS with bound sulfur  (cytosol)
   Genes: WP_026763426.1 or WP_037352519.1

75. ISC [2Fe-2S] Synthesis II (I2FE2SS2)
   FADH2 + 2 Fe2+ + 2 IscS with bound sulfur + IscU with bound [2Fe-2S] cluster => FAD + 6 H+ + 2 IscS sulfur acceptor protein + IscU with two bound [2Fe-2S] clusters  (cytosol)

76. ISC [4Fe-4S] Reduction (I4FE4SR)
   FADH2 + 2 H+ + IscU with two bound [2Fe-2S] clusters => FAD + IscU with bound [4Fe-4S] cluster  (cytosol)
   Genes: WP_026764140.1

77. ISC [4Fe-4S] Transfer (I4FE4ST)
   4 H+ + IscU with bound [4Fe-4S] cluster => [4Fe-4S] iron-sulfur cluster + IscU scaffold protein  (cytosol)
   Genes: WP_026764139.1 and WP_026764140.1

78. Iron-sulfur cluster damage (peroxide, spontaneous) (FESD1s)
   2 [4Fe-4S] iron-sulfur cluster + 2 H+ + Hydrogen peroxide => 2 [3Fe-4S] damaged iron-sulfur cluster + 2 Fe3+ + 2 H2O  (cytosol)
   Genes: none (spontaneous)

79. Iron-sulfur cluster repair (FESR)
   [3Fe-4S] damaged iron-sulfur cluster + Fe2+ => [4Fe-4S] iron-sulfur cluster  (cytosol)
   Genes: WP_026763545.1

80. ISC [2Fe-2S] Transfer (I2FE2ST)
   4 H+ + IscU with bound [2Fe-2S] cluster => [2Fe-2S] iron-sulfur cluster + IscU scaffold protein  (cytosol)
   Genes: WP_026764139.1 and WP_026764140.1

81. 3-methyl-2-oxobutanoate hydroxymethyltransferase (MOHMT), EC 2.1.2.11
   3-Methyl-2-oxobutanoate + H2O + 5,10-Methylenetetrahydrofolate => 2-Dehydropantoate + 5,6,7,8-Tetrahydrofolate  (cytosol)

82. 2-dehydropantoate 2-reductase (DPR), EC 1.1.1.169
   2-Dehydropantoate + H+ + NADPH => NADP+ + (R)-Pantoate  (cytosol)
   Genes: WP_026764822.1

83. Pantothenate synthase (PANTS), EC 6.3.2.1
   Beta-Alanine + ATP + (R)-Pantoate => AMP + H+ + (R)-Pantothenate + Diphosphate  (cytosol)

84. Pantothenate kinase (PNTK), EC 2.7.1.33
   ATP + (R)-Pantothenate => D-4'-Phosphopantothenate + ADP + H+  (cytosol)
   Genes: WP_051417341.1

85. NAD diphosphatase (NADDP), EC 3.6.1.9
   H2O + NAD+ => AMP + 2 H+ + NMN  (cytosol)
   Genes: WP_026764340.1

86. Nicotinamide-nucleotide adenylyltransferase (NMNAT), EC 2.7.7.18
   ATP + H+ + NMN => NAD+ + Diphosphate  (cytosol)
   Genes: WP_026764500.1 or WP_026764544.1

87. NAD kinase (NADK), EC 2.7.1.23
   ATP + NAD+ => ADP + H+ + NADP+  (cytosol)
   Genes: WP_026764711.1

88. NAD synthase (nh3) (NADS1), EC 6.3.1.5
   ATP + Deamino-NAD+ + Ammonium => AMP + H+ + NAD+ + Diphosphate  (cytosol)
   Genes: WP_026764967.1

89. Phosphopantothenoylcysteine decarboxylase (PPCDC), EC 4.1.1.36
   N-((R)-4-Phosphopantothenoyl)-L-cysteine + H+ => CO2 + Pantetheine 4'-phosphate  (cytosol)

90. Pantetheine-phosphate adenylyltransferase (PTPATi), EC 2.7.7.3
   ATP + H+ + Pantetheine 4'-phosphate => Dephospho-CoA + Diphosphate  (cytosol)
   Genes: WP_026751768.1

91. Dephospho-CoA kinase (DPCOAK), EC 2.7.1.24
   ATP + Dephospho-CoA => ADP + CoA + H+  (cytosol)
   Genes: WP_026763524.1

92. Pyridoxal kinase (PYDXK), EC 2.7.1.35
   ATP + Pyridoxal => ADP + H+ + Pyridoxal 5'-phosphate  (cytosol)

93. Ribosylnicotinamide kinase (RNMK), EC 2.7.1.22
   ATP + N Ribosylnicotinamide C11H15N2O5 => ADP + H+ + NMN  (cytosol)
   Genes: WP_026764500.1

94. Thiamine kinase (TMK), EC 2.7.1.89
   ATP + Thiamin => ADP + H+ + Thiamin monophosphate  (cytosol)

95. Thiamine-phosphate kinase (TMPK), EC 2.7.4.16
   ATP + Thiamin monophosphate => ADP + Thiamine diphosphate  (cytosol)
   Genes: WP_026764506.1